163_or_mb1_mdr_rdr_dp_mb2_lib_bz_fix (JorgeAEP/JorgeEspejel_MasterThesis): Valine, leucine and isoleucine degradation
Organism: an organism or community that the file does not name
11 reactions and 18 genes.
The model file names no subsystems; reactions are grouped by the subsystem or pathway that their identifiers have in BiGG, VMH, KEGG or MetaCyc, so a group may be only a fragment of its pathway.

1. Methylcrotonoyl-CoA carboxylase (MCCC), EC 6.4.1.4
   3-Methylbut-2-enoyl-CoA + ATP + Bicarbonate -> 3-Methylglutaconyl-CoA + ADP + H+ + Phosphate  (cytosol)
   Genes: PLDIME_00168 and PLDIME_00170

2. Methylglutaconyl-CoA hydratase (MGCH), EC 4.2.1.18
   3-Methylglutaconyl-CoA + H2O <-> Hydroxymethylglutaryl CoA  (cytosol)
   Genes: PLDIME_00169

3. 2-oxoisovalerate dehydrogenase (acylating; 4-methyl-2-oxopentaoate) (OIVD1r), EC 1.2.1.25
   4-Methyl-2-oxopentanoate + CoA + NAD+ <-> CO2 + Isovaleryl-CoA + NADH  (cytosol)
   Genes: PLDIME_05580 and PLDIME_05581 and PLDIME_05582 and PLDIME_05583

4. 2-oxoisovalerate dehydrogenase (acylating; 3-methyl-2-oxobutanoate) (OIVD2), EC 1.2.1.25
   3-Methyl-2-oxobutanoate + CoA + NAD+ -> CO2 + Isobutyryl-CoA + NADH  (cytosol)
   Genes: PLDIME_05580 and PLDIME_05581 and PLDIME_05582 and PLDIME_05583

5. R02661 (FADE233)
   FAD + Isobutyryl-CoA <-> FADH2 + 2-Methylprop-2-enoyl-CoA  (cytosol)
   Genes: PLDIME_00267

6. 3-hydroxyacyl-CoA dehydratase (3-hydroxyisobutyryl-CoA) (mitochondria) (ECOAH12), EC 4.2.1.17
   2-Methylprop-2-enoyl-CoA + H2O -> (S)-3-Hydroxyisobutyryl-CoA  (cytosol)
   Genes: PLDIME_00125 or PLDIME_00738 or PLDIME_03475 or PLDIME_03936 or PLDIME_05371

7. 2-oxoisovalerate dehydrogenase (acylating; 3-methyl-2-oxopentanoate) (OIVD3), EC 1.2.1.25
   (S)-3-Methyl-2-oxopentanoate + CoA + NAD+ -> 2-Methylbutanoyl-CoA + CO2 + NADH  (cytosol)
   Genes: PLDIME_05580 and PLDIME_05581 and PLDIME_05582 and PLDIME_05583

8. 2-oxoisovalerate dehydrogenase (acylating; 3-methyl-2-oxopentanoate) (ACOADH1), EC 1.3.99.3
   FAD + 2-Methylbutanoyl-CoA -> FADH2 + Trans-2-Methylbut-2-enoyl-CoA  (cytosol)
   Genes: PLDIME_00267

9. 2 Methylprop 2 enoyl CoA  2 Methylbut 2 enoyl CoA (ECOAH9ir), EC 4.2.1.17
   Trans-2-Methylbut-2-enoyl-CoA + H2O -> (S)-3-Hydroxy-2-methylbutyryl-CoA  (cytosol)
   Genes: PLDIME_00125 or PLDIME_00738 or PLDIME_03475 or PLDIME_03936 or PLDIME_05371

10. 3 hydroxyacyl CoA dehydrogenase  2 Methylacetoacetyl CoA (HACD9), EC 1.1.1.178, 1.1.1.35
   (S)-3-Hydroxy-2-methylbutyryl-CoA + NAD+ <-> 2-Methyl-3-acetoacetyl-CoA + H+ + NADH  (cytosol)
   Genes: PLDIME_05008

11. 2-Methylacetyl-CoA thiolase (MACCOAT), EC 2.3.1.16, 2.3.1.9
   2-Methyl-3-acetoacetyl-CoA + CoA -> Acetyl-CoA + Propanoyl-CoA  (cytosol)
   Genes: PLDIME_00395 or PLDIME_01461 or PLDIME_03852 or PLDIME_04459